One subsystem of Pseudomonas_E_yamanorum_MAG_01__testmultiplegenomes_RAST_fbamodel_SEED_model (TheMEMOLab/SalmonMicrobialGenomeAtlas_SMGA), a genome-scale metabolic model of an organism or community that the file does not name: 7 reactions and 8 genes.
The model file names no subsystems; reactions are grouped by the subsystem or pathway that their identifiers have in BiGG, VMH, KEGG or MetaCyc, so a group may be only a fragment of its pathway.

1. 3 oxo glutaryl acp methyl ester synthase
   Malonyl-acyl-carrierprotein- + Malonyl-acp-methyl-ester ⇌ CO2 + ACP + 3-Ketoglutaryl-ACP-methyl-ester  (cytosol_0)
   Genes: Pseudomonas_E_yamanorum_MAG_01__testmultiplegenomes.RAST.CDS.498 or Pseudomonas_E_yamanorum_MAG_01__testmultiplegenomes.RAST.CDS.776 or Pseudomonas_E_yamanorum_MAG_01__testmultiplegenomes.RAST.CDS.1134 or Pseudomonas_E_yamanorum_MAG_01__testmultiplegenomes.RAST.CDS.779 or Pseudomonas_E_yamanorum_MAG_01__testmultiplegenomes.RAST.CDS.793

2. 3-oxo-glutaryl-[acp] methyl ester reductase, EC 1.1.1.100
   NADPH + H+ + 3-Ketoglutaryl-ACP-methyl-ester ⇌ NADP + 3-Hydroxyglutaryl-ACP-methyl-ester  (cytosol_0)
   Genes: Pseudomonas_E_yamanorum_MAG_01__testmultiplegenomes.RAST.CDS.777

3. RXN-11477, EC 4.2.1.59
   3-Hydroxyglutaryl-ACP-methyl-ester → H2O + Enoylglutaryl-ACP-methyl-esters  (cytosol_0)
   Genes: Pseudomonas_E_yamanorum_MAG_01__testmultiplegenomes.RAST.CDS.1898

4. RXN-11478, EC 1.3.1.10
   NADPH + H+ + Enoylglutaryl-ACP-methyl-esters ⇌ NADP + Glutaryl-ACP-methyl-esters  (cytosol_0)
   Genes: Pseudomonas_E_yamanorum_MAG_01__testmultiplegenomes.RAST.CDS.2847

5. RXN-11479, EC 2.3.1.41
   Malonyl-acyl-carrierprotein- + Glutaryl-ACP-methyl-esters → CO2 + ACP + 3-Ketopimeloyl-ACP-methyl-esters  (cytosol_0)
   Genes: Pseudomonas_E_yamanorum_MAG_01__testmultiplegenomes.RAST.CDS.779 or Pseudomonas_E_yamanorum_MAG_01__testmultiplegenomes.RAST.CDS.793 or Pseudomonas_E_yamanorum_MAG_01__testmultiplegenomes.RAST.CDS.776

6. 3-oxo-pimeloyl-[acp] methyl ester reductase, EC 1.1.1.100
   NADPH + H+ + 3-Ketopimeloyl-ACP-methyl-esters ⇌ NADP + 3-hydroxypimeloyl-ACP-methyl-esters  (cytosol_0)
   Genes: Pseudomonas_E_yamanorum_MAG_01__testmultiplegenomes.RAST.CDS.777

7. RXN-11481, EC 4.2.1.59
   3-hydroxypimeloyl-ACP-methyl-esters → H2O + Enoylpimeloyl-ACP-methyl-esters  (cytosol_0)
   Genes: Pseudomonas_E_yamanorum_MAG_01__testmultiplegenomes.RAST.CDS.1898

Genes: Pseudomonas_E_yamanorum_MAG_01__testmultiplegenomes.RAST.CDS.777, Pseudomonas_E_yamanorum_MAG_01__testmultiplegenomes.RAST.CDS.1898, Pseudomonas_E_yamanorum_MAG_01__testmultiplegenomes.RAST.CDS.2847, Pseudomonas_E_yamanorum_MAG_01__testmultiplegenomes.RAST.CDS.498, Pseudomonas_E_yamanorum_MAG_01__testmultiplegenomes.RAST.CDS.776, Pseudomonas_E_yamanorum_MAG_01__testmultiplegenomes.RAST.CDS.1134, Pseudomonas_E_yamanorum_MAG_01__testmultiplegenomes.RAST.CDS.779, Pseudomonas_E_yamanorum_MAG_01__testmultiplegenomes.RAST.CDS.793

Subsystem: biotin biosynthesis I